Glycolysis/gluconeogenesis in Escherichia coli 2 3916
Subsystem of AGORA2 Escherichia coli 2 3916, a genome-scale metabolic model of Escherichia coli 2 3916, version 2.01. It holds 38 reactions and 62 genes.

1. 6-phospho-beta-glucosidase, EC 3.2.1.86
   H2O + Salicin 6-phosphate → 2-(Hydroxymethyl)phenol + D-Glucose 6-phosphate  (cytosol)
   Genes: WP_000078757.1 or WP_000110363.1 or WP_001336277.1 or EC23916_RS27490 or EC23916_RS17445
   MetaNetX MNXR68225

2. alpha-D-Glucose 6-phosphate ketol-isomerase, EC 5.3.1.9
   D-Glucose 6-phosphate ⇌ beta-D-glucose 6-phosphate  (cytosol)
   Genes: EC23916_RS08830 or WP_000789986.1
   MetaNetX MNXR69084

3. beta-D-Glucose 6-phosphate ketol-isomerase, EC 5.3.1.9
   beta-D-glucose 6-phosphate ⇌ D-Fructose 6-phosphate  (cytosol)
   Genes: EC23916_RS08830 or WP_000789986.1
   MetaNetX MNXR82946

4. Phosphofructokinase, EC 2.7.1.11
   ATP + D-Fructose 6-phosphate → ADP + D-Fructose 1,6-bisphosphate + H+  (cytosol)
   Genes: 869688.5.2145_23.peg or 869688.5.5734_22.peg
   MetaNetX MNXR102507

5. Fructose-Bisphosphate Aldolase, EC 4.1.2.13
   D-Fructose 1,6-bisphosphate ⇌ Dihydroxyacetone phosphate + Glyceraldehyde 3-phosphate  (cytosol)
   Genes: 869688.5.3390_5.peg or 869688.5.869_4.peg
   Rhea 14732; KEGG R01068; MetaNetX MNXR99459

6. Triose-Phosphate Isomerase, EC 5.3.1.1
   Dihydroxyacetone phosphate ⇌ Glyceraldehyde 3-phosphate  (cytosol)
   Genes: 869688.5.5738_45.peg
   KEGG R01015; MetaNetX MNXR104918

7. Glyceraldehyde-3-Phosphate Dehydrogenase, EC 1.2.1.12, 1.2.1.59
   Glyceraldehyde 3-phosphate + NAD+ + phosphate ⇌ 3-Phospho-D-glyceroyl phosphate + H+ + NADH  (cytosol)
   Rhea 10303; KEGG R01061; MetaNetX MNXR100040

8. Acylphosphatase, EC 3.6.1.7
   3-Phospho-D-glyceroyl phosphate + H2O → 3-Phospho-D-glycerate + H+ + phosphate  (cytosol)
   Genes: EC23916_RS12490
   KEGG R01515; MetaNetX MNXR95410

9. Phosphoglycerate Kinase, EC 2.7.2.3
   3-Phospho-D-glycerate + ATP ⇌ 3-Phospho-D-glyceroyl phosphate + ADP  (cytosol)
   Genes: 869688.5.3391_30.peg
   Rhea 14804; KEGG R01512; MetaNetX MNXR102538

10. Diphosphoglyceromutase, EC 5.4.2.4
   3-Phospho-D-glyceroyl phosphate ⇌ 2,3-bisphosphonato-D-glycerate(5-) + H+  (cytosol)
   Genes: EC23916_RS04410
   MetaNetX MNXR97765

11. Phosphoglycerate Mutase, EC 5.4.2.1, 5.4.2.11, 5.4.2.12
   D-Glycerate 2-phosphate ⇌ 3-Phospho-D-glycerate  (cytosol)
   Genes: 869688.5.4120_33.peg or 869688.5.4477_33.peg or 869688.5.5167_34.peg
   Rhea 15904; KEGG R01518; MetaNetX MNXR102547

12. Fructose-Bisphosphatase, EC 3.1.3.11
   D-Fructose 1,6-bisphosphate + H2O → D-Fructose 6-phosphate + phosphate  (cytosol)
   Genes: 869688.5.3395_10.peg or 869688.5.3710_8.peg or 869688.5.5744_10.peg
   MetaNetX MNXR99465

13. Glucose-6-Phosphate Isomerase, EC 5.3.1.9
   D-Glucose 6-phosphate ⇌ D-Fructose 6-phosphate  (cytosol)
   Genes: 869688.5.1661_27.peg
   MetaNetX MNXR102535

14. phosphoglucomutase, EC 5.4.2.2
   beta D-Glucose 1-phosphate ⇌ beta-D-glucose 6-phosphate  (cytosol)
   Genes: (WP_000775794.1 or EC23916_RS18605) or (EC23916_RS18605 or WP_000775794.1)
   MetaNetX MNXR6562

15. Phosphoglucomutase, EC 5.4.2.2, 5.4.2.5, 5.4.2.8
   D-Glucose 1-phosphate ⇌ D-Glucose 6-phosphate  (cytosol)
   Genes: (EC23916_RS22995 or WP_001297249.1) or (WP_000775794.1 or EC23916_RS18605)
   KEGG R08639; MetaNetX MNXR102548

16. Salicin 6 phosphate glucohydrolase, EC 3.2.1.86
   H2O + Salicin 6-phosphate → 2-(Hydroxymethyl)phenol + beta-D-glucose 6-phosphate  (cytosol)
   Genes: EC23916_RS16420 or (WP_000078757.1 or WP_000110363.1 or WP_001336277.1 or EC23916_RS27490 or EC23916_RS17445) or (WP_001336277.1 or EC23916_RS27490 or WP_000110363.1 or WP_000078757.1 or EC23916_RS17445)
   MetaNetX MNXR54928

17. Arbutin 6-phosphate glucohydrolase, EC 3.2.1.86
   Arbutin 6-phosphate + H2O → D-Glucose 6-phosphate + Hydroquinone  (cytosol)
   Genes: WP_000110363.1 or WP_000078757.1 or WP_001336277.1 or EC23916_RS27490 or EC23916_RS17445
   MetaNetX MNXR80352

18. Arbutin 6-phosphate glucohydrolase, EC 3.2.1.86
   Arbutin 6-phosphate + H2O → beta-D-glucose 6-phosphate + Hydroquinone  (cytosol)
   Genes: EC23916_RS16420 or (WP_001336277.1 or EC23916_RS27490 or WP_000110363.1 or WP_000078757.1 or EC23916_RS17445) or (WP_001336277.1 or EC23916_RS27490 or WP_000078757.1 or WP_000110363.1 or EC23916_RS17445)
   MetaNetX MNXR79708

19. alpha-D-Hexose 1-phosphate 1,6-phosphomutase
   alpha-D-Hexose 1-phosphate ⇌ alpha-D-Hexose 6-phosphate  (cytosol)
   Genes: WP_000775794.1 or EC23916_RS18605

20. alcohol dehydrogenase (ethanol), EC 1.1.1.1, 1.1.1.71
   Ethanol + NAD+ ⇌ Acetaldehyde + H+ + NADH  (cytosol)
   Genes: (WP_000741518.1 or EC23916_RS20905 or WP_001058802.1 or EC23916_RS26815 or EC23916_RS05965 or EC23916_RS07045 or EC23916_RS10125) or (EC23916_RS20905 or WP_000741518.1 or WP_001058802.1 or EC23916_RS05965 or EC23916_RS26815 or EC23916_RS10125 or EC23916_RS07045)
   Rhea 25293; KEGG R00754; MetaNetX MNXR95725

21. Aldehyde Dehydrogenase (Acetaldehyde, NAD), EC 1.2.1.3, 1.2.1.5
   Acetaldehyde + H2O + NAD+ → Acetate + 2 H+ + NADH  (cytosol)
   Genes: WP_000153502.1 or WP_000183980.1
   Rhea 25297; KEGG R00710; MetaNetX MNXR95749

22. Acetyl Coenzyme A Synthetase, EC 6.2.1.1
   Acetate + ATP + CoA → Acetyl-CoA + AMP + Diphosphate  (cytosol)
   Genes: EC23916_RS09080 or WP_000078239.1
   Rhea 23179; KEGG R00235; MetaNetX MNXR95413

23. pyruvate dehydrogenase (dihydrolipoamide) reversible, EC 2.3.1.12
   S-Acetyldihydrolipoamide + CoA ⇌ Acetyl-CoA + dihydrolipoamide  (cytosol)
   Genes: EC23916_RS22215
   MetaNetX MNXR55828

24. pyruvate dehydrogenase (dihydrolipoamide dehydrogenase), EC 1.8.1.4
   dihydrolipoamide + NAD+ → H+ + lipoamide + NADH  (cytosol)
   Genes: EC23916_RS22220 or EC23916_RS22220 or EC23916_RS06935
   MetaNetX MNXR55548

25. aldehyde dehydrogenase D glyceraldehyde NAD
   D-Glyceraldehyde + H2O + NAD+ → D-glycerate + 2 H+ + NADH  (cytosol)
   Genes: WP_000153502.1 or WP_000183980.1

26. 6-phospho-beta-glucosidase, EC 3.2.1.86
   6-Phospho-beta-D-glucosyl-(1,4)-D-glucose + H2O → D-Glucose 6-phosphate + D-glucose  (cytosol)
   Genes: (WP_000078757.1 or WP_000110363.1 or EC23916_RS27490 or WP_001336277.1 or EC23916_RS17445) or (EC23916_RS17445 or EC23916_RS27490 or WP_001336277.1 or WP_000078757.1 or WP_000110363.1)
   MetaNetX MNXR93692

27. aldose 1-epimerase (glucose), reversible, EC 5.1.3.3
   beta D-glucose ⇌ D-glucose  (cytosol)
   Genes: (WP_001295268.1 or EC23916_RS23455) or EC23916_RS23470
   MetaNetX MNXR93728

28. Hexokinase (D-Glucose:ATP), EC 2.7.1.1, 2.7.1.2
   ATP + D-glucose → ADP + D-Glucose 6-phosphate + H+  (cytosol)
   Genes: EC23916_RS13955 or WP_000170346.1
   Rhea 17828; KEGG R00299; MetaNetX MNXR100612

29. Enolase, EC 4.2.1.11
   D-Glycerate 2-phosphate ⇌ H2O + Phosphoenolpyruvate  (cytosol)
   Genes: 869688.5.3228_3.peg
   Rhea 10167; KEGG R00658; MetaNetX MNXR97932

30. Pyruvate Kinase, EC 2.7.1.40
   ADP + H+ + Phosphoenolpyruvate → ATP + Pyruvate  (cytosol)
   Genes: 869688.5.2096_36.peg or 869688.5.2286_36.peg
   Rhea 18160; KEGG R00200; MetaNetX MNXR103371

31. L-Lactate Dehydrogenase, EC 1.1.1.27
   L-lactate + NAD+ ⇌ H+ + NADH + Pyruvate  (cytosol)
   Genes: EC23916_RS26905 or EC23916_RS26905
   Rhea 23447; KEGG R00703; MetaNetX MNXR101040

32. phosphoenolpyruvate synthase, EC 2.7.9.2
   ATP + H2O + Pyruvate → AMP + 2 H+ + Phosphoenolpyruvate + phosphate  (cytosol)
   Genes: EC23916_RS11130 or WP_000069375.1
   MetaNetX MNXR4414

33. fructose-1-phosphate kinase, EC 2.7.1.56
   ATP + D-Fructose 1-phosphate → ADP + D-Fructose 1,6-bisphosphate + H+  (cytosol)
   Genes: (unknown gene and (EC23916_RS03215 or WP_000091263.1)) or (EC23916_RS23460 or WP_000053415.1)
   MetaNetX MNXR2301

34. Glucose-1-phosphatase, irreversible
   D-Glucose 1-phosphate + H2O → D-glucose + phosphate  (cytosol)
   Genes: EC23916_RS01570

35. glucose-1-phosphate adenylyltransferase, EC 2.7.7.27
   ATP + D-Glucose 1-phosphate + H+ → ADP alpha-D-glucoside(2-) + Diphosphate  (cytosol)
   Genes: unknown gene and (EC23916_RS25960 or WP_000253975.1)
   MetaNetX MNXR33815

36. ATPD-glucose 6-phosphotransferase, EC 2.7.1.1
   ATP + beta D-glucose → ADP + beta-D-glucose 6-phosphate + H+  (cytosol)
   Genes: EC23916_RS13955 or WP_000170346.1
   MetaNetX MNXR5673

37. 3-Phospho-D-erythronate hydro-lyase
   3-Phospho-D-erythronate ⇌ H2O + Phosphoenol-4-deoxy-3-tetrulosonate  (cytosol)
   Genes: WP_001255628.1 or EC23916_RS03795

38. Phosphofructokinase, EC 2.7.1.11
   ATP + D-Tagatose 6-phosphate → ADP + H+ + D-Tagatose 1,6-biphosphate  (cytosol)
   Genes: (unknown gene and (EC23916_RS03215 or WP_000091263.1)) or EC23916_RS29825 or (EC23916_RS23460 or WP_000053415.1)
   MetaNetX MNXR4173

Genes: WP_000078757.1, WP_000110363.1, WP_001336277.1, EC23916_RS27490, EC23916_RS17445, EC23916_RS16420, EC23916_RS09080, WP_000078239.1, EC23916_RS12490, WP_000775794.1, EC23916_RS18605, WP_000741518.1, EC23916_RS20905, WP_001058802.1, EC23916_RS26815, EC23916_RS05965, EC23916_RS07045, EC23916_RS10125, WP_000153502.1, WP_000183980.1, EC23916_RS04410, 869688.5.3228_3.peg, 869688.5.3390_5.peg, 869688.5.869_4.peg, 869688.5.3395_10.peg, 869688.5.3710_8.peg, 869688.5.5744_10.peg, EC23916_RS03215, WP_000091263.1, EC23916_RS23460, WP_000053415.1, EC23916_RS01570, EC23916_RS08830, WP_000789986.1, WP_001295268.1, EC23916_RS23455, EC23916_RS23470, EC23916_RS25960, WP_000253975.1, EC23916_RS13955, WP_000170346.1, EC23916_RS26905, EC23916_RS22215, EC23916_RS22220, EC23916_RS06935, WP_001255628.1, EC23916_RS03795, 869688.5.2145_23.peg, 869688.5.5734_22.peg, EC23916_RS29825, 869688.5.1661_27.peg, 869688.5.3391_30.peg, 869688.5.4120_33.peg, 869688.5.4477_33.peg, 869688.5.5167_34.peg, EC23916_RS22995, WP_001297249.1, EC23916_RS11130, WP_000069375.1, 869688.5.2096_36.peg, 869688.5.2286_36.peg, 869688.5.5738_45.peg